322095.118 (emmamglass/ProbioticsAndWomensHealth): genome-scale metabolic model of Porphyromonas somerae
File 322095.118.sbml in the GitHub repository emmamglass/ProbioticsAndWomensHealth.

The model has 869 reactions, 925 metabolites and 551 genes. Metabolites by compartment: cytosol 875, extracellular 50.
The model file names no subsystems; reactions are grouped by the subsystem or pathway that their identifiers have in BiGG, VMH, KEGG or MetaCyc, so a group may be only a fragment of its pathway.

Subsystems (reactions, genes):
- Reactions with no subsystem: 100, 70
- Purine metabolism: 63, 56
- Pyrimidine metabolism: 55, 37
- Exchange and demand reactions: 51, 0
- Transport: 43, 0
- Fatty acid biosynthesis: 41, 12
- Porphyrin and chlorophyll metabolism: 32, 40
- Glycolysis / Gluconeogenesis: 20, 25
- Glycine, serine and threonine metabolism: 17, 18
- Glycerophospholipid metabolism: 17, 8
- Nicotinate and nicotinamide metabolism: 16, 16
- Ubiquinone and other terpenoid-quinone biosynthesis: 16, 10
- Cysteine and methionine metabolism: 15, 20
- Folate biosynthesis: 15, 16
- One carbon pool by folate: 15, 11
- Terpenoid backbone biosynthesis: 15, 9
- Amino sugar and nucleotide sugar metabolism: 12, 16
- Valine, leucine and isoleucine degradation: 12, 6
- Phenylalanine, tyrosine and tryptophan biosynthesis: 11, 13
- Lipopolysaccharide biosynthesis: 10, 10
- Riboflavin metabolism: 10, 9
- Pantothenate and CoA biosynthesis: 10, 8
- Lysine biosynthesis: 10, 10
- Chlorocyclohexane and chlorobenzene degradation: 10, 4
- Alanine, aspartate and glutamate metabolism: 9, 12
- Vitamin B6 metabolism: 9, 6
- Pentose phosphate pathway: 9, 10
- Arginine and proline metabolism: 9, 9
- Drug metabolism - other enzymes: 9, 12
- Thiamine metabolism: 8, 11
- Peptidoglycan biosynthesis: 8, 8
- Fructose and mannose metabolism: 8, 12
- Biotin metabolism: 7, 6
- Phenylalanine metabolism: 7, 8
- Galactose metabolism: 7, 10
- Histidine metabolism: 6, 6
- Citrate cycle (TCA cycle): 6, 12
- Methane metabolism: 6, 7
- Selenocompound metabolism: 6, 14
- Lysine degradation: 6, 7
- Pyruvate metabolism: 6, 8
- Butanoate metabolism: 6, 8
- Primary bile acid biosynthesis: 5, 1
- Streptomycin biosynthesis: 5, 8
- Glyoxylate and dicarboxylate metabolism: 5, 9
- Propanoate metabolism: 5, 5
- Chloroalkane and chloroalkene degradation: 4, 4
- Starch and sucrose metabolism: 4, 6
- Toluene degradation: 4, 3
- Monoterpenoid biosynthesis: 4, 1
- Nitrogen metabolism: 3, 8
- Benzoate degradation: 3, 2
- Glycerolipid metabolism: 3, 3
- D-Glutamine and D-glutamate metabolism: 3, 3
- Sulfur metabolism: 3, 4
- Aminobenzoate degradation: 3, 4
- C5-Branched dibasic acid metabolism: 2, 3
- Glutathione metabolism: 2, 3
- Sphingolipid metabolism: 2, 6
- Fluorobenzoate degradation: 2, 2
- Styrene degradation: 2, 2
- Butirosin and neomycin biosynthesis: 2, 2
- beta-Alanine metabolism: 2, 2
- D-Alanine metabolism: 2, 3
- Taurine and hypotaurine metabolism: 2, 2
- Tyrosine metabolism: 2, 2
- Carbon fixation in photosynthetic organisms: 2, 2
- Fatty Acid Degradation: 2, 3
- Xylene degradation: 2, 1
- archaetidylserine and archaetidylethanolamine biosynthesis: 2, 0
- capsaicin biosynthesis: 2, 0
- N-Glycan biosynthesis: 1, 3
- Ether lipid metabolism: 1, 1
- Biosynthesis of unsaturated fatty acids: 1, 3
- acetyl-CoA fermentation to butanoate II: 1, 1
- molybdenum cofactor biosynthesis: 1, 2
- lactose degradation II: 1, 5
- Glycosphingolipid biosynthesis - ganglio series: 1, 5
- Tryptophan metabolism: 1, 1
- Phenylpropanoid biosynthesis: 1, 1
- superpathway of seleno-compound metabolism: 1, 1
- pyruvate fermentation to acetate and lactate I: 1, 1
- superpathway of cytosolic glycolysis (plants), pyruvate dehydrogenase and TCA cycle: 1, 1
- enterobacterial common antigen biosynthesis: 1, 2
- cyanate degradation: 1, 1
- Lipoic acid metabolism: 1, 2
- Limonene and pinene degradation: 1, 1
- Inositol phosphate metabolism: 1, 1
- Biosynthesis of ansamycins: 1, 1
- S-methyl-5'-thioadenosine degradation III: 1, 1
- fatty acid beta-oxidation II (peroxisome): 1, 2
- Pentose and glucuronate interconversions: 1, 1
- L-lysine biosynthesis I: 1, 0
- iron reduction and absorption: 1, 0
- nitrate reduction I (denitrification): 1, 0
- poly(ribitol phosphate) wall teichoic acid biosynthesis I (B. subtilis): 1, 0
- nitrite-dependent anaerobic methane oxidation: 1, 0
- L-lysine fermentation to acetate and butanoate: 1, 0
- rubber biosynthesis: 1, 0
- trehalose biosynthesis VII: 1, 0
- Valine, leucine and isoleucine biosynthesis: 1, 0
- L-leucine degradation V (oxidative Stickland reaction): 1, 0
- nitrogen fixation II (flavodoxin): 1, 0
- superpathway of fatty acid biosynthesis initiation (E. coli): 1, 0
- 4-aminophenol degradation: 1, 0
- oleoresin monoterpene volatiles biosynthesis: 1, 0
- L-leucine degradation I: 1, 0
- 1,3-propanediol biosynthesis (engineered): 1, 0

Biomass reaction Biomass Reaction: 0.4 Protein biosynthesis + 0.15 RNA transcription + 0.05 DNA replication + 0.05 Lipid + 0.2 Cell Wall polymer + 0.2 Cofactor Pool + 20 H2O + 20 ATP => Biomass + 20 ADP + 20 Phosphate